One subsystem of Mergem of  translated to metanetx (mergem v1.1.0) (natJimenez/eukaryo_methods), a genome-scale metabolic model of an organism or community that the file does not name: 8 reactions and 33 genes.

reaction | equation | compartment | EC | gene rule | PMID
glycerate 2-kinase | (R)-glycerate + ATP → H+ + 2-phospho-D-glycerate + ADP | cytosol | - | gp_EGW__ZERO____FIVE____SIX____SIX____SEVEN______FOUR____SIX______ONE__ | -
enolase | 2-phospho-D-glycerate ⇌ phosphoenolpyruvate + H2O | cytosol | - | gp_EGW__ZERO____SEVEN____NINE____NINE____SIX______FOUR____SIX______ONE__ or gp_EGV__NINE____SIX____SEVEN____ONE____ZERO______FOUR____SIX______ONE__ or gp_EGV__NINE____THREE____ZERO____TWO____THREE______FOUR____SIX______ONE__ or gp_EGV__NINE____TWO____NINE____SIX____NINE______FOUR____SIX______ONE__ or gp_EGW__ONE____THREE____SIX____THREE____FOUR______FOUR____SIX______ONE__ or gp_EGV__NINE____EIGHT____ONE____FIVE____FOUR______FOUR____SIX______ONE__ or gp_EGW__ZERO____ONE____EIGHT____SEVEN____THREE______FOUR____SIX______ONE__ or gp_EGV__NINE____NINE____FIVE____FIVE____ONE______FOUR____SIX______ONE__ or gp_EGW__ZERO____ONE____SEVEN____ONE____ZERO______FOUR____SIX______ONE__ or gp_EGW__ONE____FIVE____ZERO____SIX____FIVE______FOUR____SIX______ONE__ or gp_EGW__ZERO____FIVE____ZERO____FIVE____SIX______FOUR____SIX______ONE__ or gp_EGV__NINE____THREE____NINE____FOUR____THREE______FOUR____SIX______ONE__ or gp_EGV__NINE____TWO____ZERO____TWO____THREE______FOUR____SIX______ONE__ or gp_EGV__NINE____NINE____FIVE____FIVE____ZERO______FOUR____SIX______ONE__ or gp_EGV__NINE____SIX____FOUR____FOUR____NINE______FOUR____SIX______ONE__ or gp_EGV__NINE____EIGHT____FIVE____FOUR____EIGHT______FOUR____SIX______ONE__ or gp_EGW__ONE____THREE____SIX____THREE____TWO______FOUR____SIX______ONE__ or gp_EGW__ONE____THREE____SIX____THREE____THREE______FOUR____SIX______ONE__ | -
phosphoglycerate mutase | 2-phospho-D-glycerate ⇌ 3-phospho-D-glycerate | cytosol | - | gp_EGV__NINE____NINE____TWO____EIGHT____TWO______FOUR____SIX______ONE__ or gp_EGV__NINE____THREE____FOUR____SEVEN____FOUR______FOUR____SIX______ONE__ or gp_EGW__ZERO____EIGHT____SIX____ONE____NINE______FOUR____SIX______ONE__ or gp_EGV__NINE____EIGHT____FOUR____ZERO____FOUR______FOUR____SIX______ONE__ or gp_EGW__ONE____FOUR____ZERO____FIVE____FOUR______FOUR____SIX______ONE__ | -
hydroxypyruvate reductase | (R)-glycerate + NAD(P)+ ⇌ hydroxypyruvate + NAD(P)H + H+ | cytosol | - | gp_EGV__NINE____EIGHT____NINE____FIVE____EIGHT______FOUR____SIX______ONE__ or gp_EGW__ZERO____ZERO____FOUR____ZERO____SEVEN______FOUR____SIX______ONE__ or gp_EGV__NINE____TWO____ONE____EIGHT____NINE______FOUR____SIX______ONE__ or gp_EGW__ZERO____ZERO____EIGHT____SIX____FOUR______FOUR____SIX______ONE__ | -
serine:glyoxylate aminotransferase | glyoxylate + L-serine ⇌ hydroxypyruvate + glycine | cytosol | - | gp_EGV__NINE____FIVE____THREE____ONE____NINE______FOUR____SIX______ONE__ | -
5,10-methylenetetrahydrofolate:glycine hydroxymethyltransferase | L-serine + a tetrahydrofolate ⇌ glycine + a 5,10-methylenetetrahydrofolate + H2O | cytosol | - | gp_EGW__ZERO____TWO____TWO____SIX____SEVEN______FOUR____SIX______ONE__ or gp_EGW__ZERO____ONE____TWO____SEVEN____NINE______FOUR____SIX______ONE__ | -
L-serine:glyoxylate aminotransferase | glycine + hydroxypyruvate ⇌ glyoxylate + L-serine | cytosol | - | gp_EGV__NINE____FIVE____THREE____ONE____NINE______FOUR____SIX______ONE__ | -
malate dehydrogenase | (S)-malate + NAD+ ⇌ oxaloacetate + NADH + H+ | cytosol | - | gp_EGW__ZERO____ZERO____THREE____FIVE____EIGHT______FOUR____SIX______ONE__ or gp_EGW__ZERO____ONE____EIGHT____THREE____FIVE______FOUR____SIX______ONE__ | -

Subsystem: formaldehyde assimilation I (serine pathway)